Unassigned in Pseudomonas aeruginosa 18A
Subsystem of AGORA2 Pseudomonas aeruginosa 18A, a genome-scale metabolic model of Pseudomonas aeruginosa 18A, version 2.01. It holds 5 reactions and 9 genes.
Reactions are grouped by the subsystem they have in other AGORA2 strains.

1. Propanoate:CoA ligase (AMP-forming) irreversible
   ATP + H+ + Propionate => Propinol adenylate + Diphosphate  (cytoplasm)
   Genes: WP_003095161.1 or PA18A_RS30290 or WP_003110260.1 or PA18A_RS34280

2. Propinol Adenylate:Coa Ligase (AMP-Forming) Ec:6.2.1.17 Ec:6.2.1.1
   Propinol adenylate + CoA <=> AMP + H+ + Propanoyl-CoA  (cytoplasm)
   Genes: PA18A_RS34280 or PA18A_RS30290 or WP_003095161.1 or WP_003110260.1

3. ATP:(R)-Glycerate 3-Phosphotransferase Ec:2.7.1.31
   ATP + D-glycerate => 3-Phospho-D-glycerate + ADP + H+  (cytoplasm)
   Genes: PA18A_RS10930 or PA18A_RS29500 or PA18A_RS13145

4. Isocitrate:NADP+ Oxidoreductase (Decarboxylating) Ec:1.1.1.42
   Isocitrate + NADP+ <=> oxalatosuccinate(3-) + H+ + NADPH  (cytoplasm)
   Genes: PA18A_RS15395 or PA18A_RS15390

5. Oxalosuccinate:NADP+ Oxidoreductase (Decarboxylating) Ec:1.1.1.42
   oxalatosuccinate(3-) + H+ => 2-Oxoglutarate + CO2  (cytoplasm)
   Genes: PA18A_RS15395 or PA18A_RS15390